One subsystem of AGORA2 Acinetobacter baumannii NIPH 1734, a genome-scale metabolic model of Acinetobacter baumannii NIPH 1734, version 2.01: 3 reactions and 9 genes.

1. Superoxide Dismutase, EC 1.15.1.1
   2 proton + 2 superoxide -> Hydrogen peroxide + O2  (cytosol)
   Genes: F976_RS10300 or F976_RS06175

2. hydrogen peroxide reductase (thioredoxin), EC 1.11.1.7
   Hydrogen peroxide + Reduced thioredoxin -> 2 Water + Oxidized thioredoxin  (cytosol)
   Genes: F976_RS07525 or F976_RS19655

3. Hydrogen-Peroxide:Hydrogen-Peroxide Oxidoreductase Ec:1.11.1.6
   2 Hydrogen peroxide -> 2 Water + O2  (cytosol)
   Genes: F976_RS16010 or F976_RS05015 or F976_RS20500 or F976_RS15680 or F976_RS13770

Subsystem: ROS detoxification